Cardiolipin Biosynthesis CL(13:0/i-15:0/i-17:0/20:0) (PW274134)

Organism: Mus musculus
Category: Metabolic
Propagated by homology from PW199633

Description:
Cardiolipin (CL) is an important component of the inner mitochondrial membrane where it constitutes about 20% of the total lipid composition. It is essential for the optimal function of numerous enzymes that are involved in mitochondrial energy metabolism (Wikipedia). Cardiolipin biosynthesis occurs mainly in the mitochondria, but there also exists an alternative synthesis route for CDP-diacylglycerol that takes place in the endoplasmic reticulum. This second route may supplement this pathway. All membrane-localized enzymes are coloured dark green in the image. First, dihydroxyacetone phosphate (or glycerone phosphate) from glycolysis is used by the cytosolic enzyme glycerol-3-phosphate dehydrogenase [NAD(+)] to synthesize sn-glycerol 3-phosphate. Second, the mitochondrial outer membrane enzyme glycerol-3-phosphate acyltransferase esterifies an acyl-group to the sn-1 position of sn-glycerol 3-phosphate to form 1-acyl-sn-glycerol 3-phosphate (lysophosphatidic acid or LPA). Third, the enzyme 1-acyl-sn-glycerol-3-phosphate acyltransferase converts LPA into phosphatidic acid (PA or 1,2-diacyl-sn-glycerol 3-phosphate) by esterifying an acyl-group to the sn-2 position of the glycerol backbone. PA is then transferred to the inner mitochondrial membrane to continue cardiolipin synthesis. Fourth, magnesium-dependent phosphatidate cytidylyltransferase catalyzes the conversion of PA into CDP-diacylglycerol. Fifth, CDP-diacylglycerol--glycerol-3-phosphate 3-phosphatidyltransferase synthesizes phosphatidylglycerophosphate (PGP). Sixth, phosphatidylglycerophosphatase and protein-tyrosine phosphatase dephosphorylates PGP to form phosphatidylglycerol (PG). Last, cardiolipin synthase catalyzes the synthesis of cardiolipin by transferring a phosphatidyl group from a second CDP-diacylglycerol to PG. It requires a divalent metal cation cofactor.

Reactions among these elements:
1. Dihydroxyacetone phosphate + NADH => Glycerol 3-phosphate + NAD; catalysed by Glycerol-3-phosphate dehydrogenase [NAD(+)], cytoplasmic (Gpd1)

Proteins:
Glycerol-3-phosphate dehydrogenase [NAD(+)], cytoplasmic (Gpd1, P13707); Glycerol-3-phosphate dehydrogenase [NAD(+)], cytoplasmic (Gpd1, Q5DTS5); 1-Acyl-sn-glycerol-3-phosphate acyltransferase epsilon (Agpat5, Q9D1E8); 1-acyl-sn-glycerol-3-phosphate acyltransferase epsilon (Agpat5, Q8CGN6); Phosphatidate cytidylyltransferase 2 (Cds2, Q99L43); Phosphatidate cytidylyltransferase 2 (Cds2, Q6NSU1); CDP-diacylglycerol--glycerol-3-phosphate 3-phosphatidyltransferase, mitochondrial (Pgs1, Q8BHF7); CDP-diacylglycerol--glycerol-3-phosphate 3-phosphatidyltransferase, mitochondrial (Pgs1, Q8R4R7); Phosphatidylglycerophosphatase and protein-tyrosine phosphatase 1 (Ptpmt1, Q66GT5); Phosphatidylglycerophosphatase and protein-tyrosine phosphatase 1 (Ptpmt1, Q9D622); Glycerol-3-phosphate acyltransferase

Genes in the diagram:
Gpam

Metabolites:
Coenzyme A; Cytidine monophosphate; Cytidine triphosphate; Dihydroxyacetone phosphate; Glycerol 3-phosphate; Hydrogen Ion; Isopentadecanoyl-CoA; NAD; NADH; PG(16:0/16:0); Phosphate; Pyrophosphate; Tridecanoyl-CoA; Water